One subsystem of SRR9274816.asm1 (Gibbons-Lab/2021_microbiome_course_data), a genome-scale metabolic model of an organism or community that the file does not name: 3 reactions and 4 genes.
The model file names no subsystems; reactions are grouped by the subsystem or pathway that their identifiers have in BiGG, VMH, KEGG or MetaCyc, so a group may be only a fragment of its pathway.

- ATP + Glycine + 5-Phospho-beta-D-ribosylamine ⇌ ADP + N1-(5-Phospho-D-ribosyl)glycinamide + H+ + Phosphate in the cytosol. Phosphoribosylamine---glycine ligase (EC 6.3.4.13), encoded by k141_44_150. KEGG R04144; MetaNetX MNXR103139.
- ATP + 2-(Formamido)-N1-(5-phospho-D-ribosyl)acetamidine → ADP + 5-amino-1-(5-phospho-D-ribosyl)imidazole + Phosphate + H+ in the cytosol. Phosphoribosylformylglycinamidine cyclo-ligase (EC 6.3.3.1), encoded by k141_44_149. Rhea 23032, 23033; MetaNetX MNXR138720.
- 5-amino-1-(5-phospho-D-ribosyl)imidazole + ATP + CO2 + H2O → 5-amino-1-(5-phospho-D-ribosyl)imidazole-4-carboxylate + ADP + 2 H+ + Phosphate in the cytosol. Phosphoribosylaminoimidazole carboxylase  ATP dependent, encoded by k141_44_153 and k141_44_154. MetaNetX MNXR95643.

Subsystem: Purine metabolism (De novo)